One subsystem of Aliivibrio_salmonicida_A_A25_bc69__testmultiplegenomes_RAST_fbamodel_SEED_model (TheMEMOLab/SalmonMicrobialGenomeAtlas_SMGA), a genome-scale metabolic model of Aliivibrio salmonicida: 143 reactions and 208 genes (part 1 of 2).
The model file names no subsystems; reactions are grouped by the subsystem or pathway that their identifiers have in BiGG, VMH, KEGG or MetaCyc, so a group may be only a fragment of its pathway.

1. Transport of dicarboxylates extracellular, EC 2.A.56.-.-
   H+ [extracellular_0] + Fumarate [extracellular_0] ⇌ H+ [cytosol_0] + Fumarate [cytosol_0]
   Genes: Aliivibrio_salmonicida_A_A25_bc69__testmultiplegenomes.RAST.CDS.2343 or Aliivibrio_salmonicida_A_A25_bc69__testmultiplegenomes.RAST.CDS.4072 or Aliivibrio_salmonicida_A_A25_bc69__testmultiplegenomes.RAST.CDS.2637

2. hydrogenase (ubiquinone-8: 2 protons) (periplasm), EC 1.18.99.1
   2 H+ [cytosol_0] + H2 [cytosol_0] + Ubiquinone-8 [cytosol_0] → 2 H+ [extracellular_0] + Ubiquinol-8 [cytosol_0]
   Genes: Aliivibrio_salmonicida_A_A25_bc69__testmultiplegenomes.RAST.CDS.1863

3. NAD(P) transhydrogenase (periplasm), EC 1.6.1.1
   NADH [cytosol_0] + NADP [cytosol_0] + 2 H+ [extracellular_0] → NAD [cytosol_0] + NADPH [cytosol_0] + 2 H+ [cytosol_0]
   Genes: Aliivibrio_salmonicida_A_A25_bc69__testmultiplegenomes.RAST.CDS.3060 or Aliivibrio_salmonicida_A_A25_bc69__testmultiplegenomes.RAST.CDS.3059 or Aliivibrio_salmonicida_A_A25_bc69__testmultiplegenomes.RAST.CDS.3060 or Aliivibrio_salmonicida_A_A25_bc69__testmultiplegenomes.RAST.CDS.2713

4. Ammonia transport via diffusion
   NH3 [extracellular_0] ⇌ NH3 [cytosol_0]
   Genes: Aliivibrio_salmonicida_A_A25_bc69__testmultiplegenomes.RAST.CDS.2438 or Aliivibrio_salmonicida_A_A25_bc69__testmultiplegenomes.RAST.CDS.2439

5. phosphate transporting ATPase, EC 3.6.3.27, 3.A.1.7.-, 7.3.2.1
   H2O [cytosol_0] + ATP [cytosol_0] + Phosphate [extracellular_0] → ADP [cytosol_0] + 2 Phosphate [cytosol_0] + H+ [cytosol_0]
   Genes: (Aliivibrio_salmonicida_A_A25_bc69__testmultiplegenomes.RAST.CDS.970 or Aliivibrio_salmonicida_A_A25_bc69__testmultiplegenomes.RAST.CDS.2291 or Aliivibrio_salmonicida_A_A25_bc69__testmultiplegenomes.RAST.CDS.971) or (Aliivibrio_salmonicida_A_A25_bc69__testmultiplegenomes.RAST.CDS.2290 or Aliivibrio_salmonicida_A_A25_bc69__testmultiplegenomes.RAST.CDS.969) or (Aliivibrio_salmonicida_A_A25_bc69__testmultiplegenomes.RAST.CDS.967 or Aliivibrio_salmonicida_A_A25_bc69__testmultiplegenomes.RAST.CDS.2288) or (Aliivibrio_salmonicida_A_A25_bc69__testmultiplegenomes.RAST.CDS.2289 or Aliivibrio_salmonicida_A_A25_bc69__testmultiplegenomes.RAST.CDS.968)

6. acetate reversible transport via proton symport, EC 2.A.1.13.-
   Acetate [extracellular_0] + H+ [extracellular_0] ⇌ Acetate [cytosol_0] + H+ [cytosol_0]
   Genes: Aliivibrio_salmonicida_A_A25_bc69__testmultiplegenomes.RAST.CDS.1615

7. Inorganic phosphate transporter, EC 2.A.20.-.-
   Phosphate [cytosol_0] + H+ [cytosol_0] → Phosphate [extracellular_0] + H+ [extracellular_0]
   Genes: Aliivibrio_salmonicida_A_A25_bc69__testmultiplegenomes.RAST.CDS.2523

8. Nitrate reductase (Menaquinol-8) (periplasm)
   2 H+ [cytosol_0] + Nitrate [cytosol_0] + Menaquinol 8 [cytosol_0] → H2O [cytosol_0] + 2 H+ [extracellular_0] + Nitrite [cytosol_0] + Menaquinone 8 [cytosol_0]
   Genes: Aliivibrio_salmonicida_A_A25_bc69__testmultiplegenomes.RAST.CDS.4087 or Aliivibrio_salmonicida_A_A25_bc69__testmultiplegenomes.RAST.CDS.790

9. Nitrate reductase (Ubiquinol-8) (periplasm), EC 1.7.99.4
   2 H+ [cytosol_0] + Nitrate [cytosol_0] + Ubiquinol-8 [cytosol_0] → H2O [cytosol_0] + 2 H+ [extracellular_0] + Nitrite [cytosol_0] + Ubiquinone-8 [cytosol_0]
   Genes: (Aliivibrio_salmonicida_A_A25_bc69__testmultiplegenomes.RAST.CDS.2203 and Aliivibrio_salmonicida_A_A25_bc69__testmultiplegenomes.RAST.CDS.2202) or Aliivibrio_salmonicida_A_A25_bc69__testmultiplegenomes.RAST.CDS.4087

10. D glucose transport via PEP Pyr PTS
   D-Glucose [extracellular_0] + Phosphoenolpyruvate [cytosol_0] → Pyruvate [cytosol_0] + D-glucose-6-phosphate [cytosol_0]
   Genes: Aliivibrio_salmonicida_A_A25_bc69__testmultiplegenomes.RAST.CDS.2195 or Aliivibrio_salmonicida_A_A25_bc69__testmultiplegenomes.RAST.CDS.1505 or Aliivibrio_salmonicida_A_A25_bc69__testmultiplegenomes.RAST.CDS.2196 or Aliivibrio_salmonicida_A_A25_bc69__testmultiplegenomes.RAST.CDS.2006 or (Aliivibrio_salmonicida_A_A25_bc69__testmultiplegenomes.RAST.CDS.4115 or Aliivibrio_salmonicida_A_A25_bc69__testmultiplegenomes.RAST.CDS.3379) or Aliivibrio_salmonicida_A_A25_bc69__testmultiplegenomes.RAST.CDS.2194 or Aliivibrio_salmonicida_A_A25_bc69__testmultiplegenomes.RAST.CDS.2006 or Aliivibrio_salmonicida_A_A25_bc69__testmultiplegenomes.RAST.CDS.1505

11. salicin transport via PEP:Pyr PTS
   Phosphoenolpyruvate [cytosol_0] + Salicin [extracellular_0] ⇌ Pyruvate [cytosol_0] + Salicin-6P [cytosol_0]
   Genes: Aliivibrio_salmonicida_A_A25_bc69__testmultiplegenomes.RAST.CDS.2195

12. D-glucosamine transport via PEP:Pyr PTS
   Phosphoenolpyruvate [cytosol_0] + GLUM [extracellular_0] ⇌ Pyruvate [cytosol_0] + D-Glucosamine phosphate [cytosol_0]
   Genes: Aliivibrio_salmonicida_A_A25_bc69__testmultiplegenomes.RAST.CDS.2195

13. D-fructose transport via PEP:Pyr PTS
   Phosphoenolpyruvate [cytosol_0] + D-Fructose [extracellular_0] ⇌ Pyruvate [cytosol_0] + D-fructose-1-phosphate [cytosol_0]
   Genes: (Aliivibrio_salmonicida_A_A25_bc69__testmultiplegenomes.RAST.CDS.2864 or Aliivibrio_salmonicida_A_A25_bc69__testmultiplegenomes.RAST.CDS.3968) or Aliivibrio_salmonicida_A_A25_bc69__testmultiplegenomes.RAST.CDS.2195 or Aliivibrio_salmonicida_A_A25_bc69__testmultiplegenomes.RAST.CDS.3968 or (Aliivibrio_salmonicida_A_A25_bc69__testmultiplegenomes.RAST.CDS.2864 or Aliivibrio_salmonicida_A_A25_bc69__testmultiplegenomes.RAST.CDS.4251 or Aliivibrio_salmonicida_A_A25_bc69__testmultiplegenomes.RAST.CDS.4250 or Aliivibrio_salmonicida_A_A25_bc69__testmultiplegenomes.RAST.CDS.3970) or (Aliivibrio_salmonicida_A_A25_bc69__testmultiplegenomes.RAST.CDS.2864 or Aliivibrio_salmonicida_A_A25_bc69__testmultiplegenomes.RAST.CDS.3970 or Aliivibrio_salmonicida_A_A25_bc69__testmultiplegenomes.RAST.CDS.4250 or Aliivibrio_salmonicida_A_A25_bc69__testmultiplegenomes.RAST.CDS.4251)

14. mannitol transport via PEP:Pyr PTS
   Phosphoenolpyruvate [cytosol_0] + D-Mannitol [extracellular_0] ⇌ Pyruvate [cytosol_0] + D-mannitol-1-phosphate [cytosol_0]
   Genes: Aliivibrio_salmonicida_A_A25_bc69__testmultiplegenomes.RAST.CDS.2195 or Aliivibrio_salmonicida_A_A25_bc69__testmultiplegenomes.RAST.CDS.3712 or (Aliivibrio_salmonicida_A_A25_bc69__testmultiplegenomes.RAST.CDS.3711 or Aliivibrio_salmonicida_A_A25_bc69__testmultiplegenomes.RAST.CDS.2640) or (Aliivibrio_salmonicida_A_A25_bc69__testmultiplegenomes.RAST.CDS.2640 or Aliivibrio_salmonicida_A_A25_bc69__testmultiplegenomes.RAST.CDS.3711) or Aliivibrio_salmonicida_A_A25_bc69__testmultiplegenomes.RAST.CDS.2640

15. maltose transport via PEP:Pyr PTS
   Phosphoenolpyruvate [cytosol_0] + Maltose [extracellular_0] ⇌ Pyruvate [cytosol_0] + maltose-6-phosphate [cytosol_0]
   Genes: Aliivibrio_salmonicida_A_A25_bc69__testmultiplegenomes.RAST.CDS.4264 or Aliivibrio_salmonicida_A_A25_bc69__testmultiplegenomes.RAST.CDS.2195 or Aliivibrio_salmonicida_A_A25_bc69__testmultiplegenomes.RAST.CDS.1505 or Aliivibrio_salmonicida_A_A25_bc69__testmultiplegenomes.RAST.CDS.1505

16. sucrose transport via PEP:Pyr PTS
   Phosphoenolpyruvate [cytosol_0] + Sucrose [extracellular_0] ⇌ Pyruvate [cytosol_0] + 6-Phosphosucrose [cytosol_0]
   Genes: Aliivibrio_salmonicida_A_A25_bc69__testmultiplegenomes.RAST.CDS.2195

17. Galactitol transport via PEP:Pyr PTS
   Phosphoenolpyruvate [cytosol_0] + Dulcose [extracellular_0] ⇌ Pyruvate [cytosol_0] + Galactitol 1-phosphate [cytosol_0]
   Genes: Aliivibrio_salmonicida_A_A25_bc69__testmultiplegenomes.RAST.CDS.2195

18. N-Acetyl-D-glucosamine transport via PEP:Pyr PTS
   Phosphoenolpyruvate [cytosol_0] + N-Acetyl-D-glucosamine [extracellular_0] ⇌ Pyruvate [cytosol_0] + N-Acetyl-D-glucosamine 6-phosphate [cytosol_0]
   Genes: Aliivibrio_salmonicida_A_A25_bc69__testmultiplegenomes.RAST.CDS.2195

19. arbutin transport via PEP:Pyr PTS
   Phosphoenolpyruvate [cytosol_0] + Ursin [extracellular_0] ⇌ Pyruvate [cytosol_0] + Arbutin-6P [cytosol_0]
   Genes: Aliivibrio_salmonicida_A_A25_bc69__testmultiplegenomes.RAST.CDS.2195

20. D-sorbitol transport via PEP:Pyr PTS (periplasm)
   Phosphoenolpyruvate [cytosol_0] + Sorbitol [extracellular_0] ⇌ Pyruvate [cytosol_0] + Sorbitol 6-phosphate [cytosol_0]
   Genes: Aliivibrio_salmonicida_A_A25_bc69__testmultiplegenomes.RAST.CDS.2195

21. D-mannose transport via PEP:Pyr PTS
   Phosphoenolpyruvate [cytosol_0] + D-Mannose [extracellular_0] ⇌ Pyruvate [cytosol_0] + D-mannose-6-phosphate [cytosol_0]
   Genes: Aliivibrio_salmonicida_A_A25_bc69__testmultiplegenomes.RAST.CDS.2195 or Aliivibrio_salmonicida_A_A25_bc69__testmultiplegenomes.RAST.CDS.2868 or Aliivibrio_salmonicida_A_A25_bc69__testmultiplegenomes.RAST.CDS.2868 or Aliivibrio_salmonicida_A_A25_bc69__testmultiplegenomes.RAST.CDS.2868

22. trehalose transport via PEP:Pyr PTS
   Phosphoenolpyruvate [cytosol_0] + TRHL [extracellular_0] ⇌ Pyruvate [cytosol_0] + Trehalose 6-phosphate [cytosol_0]
   Genes: Aliivibrio_salmonicida_A_A25_bc69__testmultiplegenomes.RAST.CDS.3109 or Aliivibrio_salmonicida_A_A25_bc69__testmultiplegenomes.RAST.CDS.3109 or Aliivibrio_salmonicida_A_A25_bc69__testmultiplegenomes.RAST.CDS.2195

23. cellobiose transport via PEP:Pyr PTS
   Phosphoenolpyruvate [cytosol_0] + CELB [extracellular_0] ⇌ Pyruvate [cytosol_0] + cellobiose 6-phoshate [cytosol_0]
   Genes: Aliivibrio_salmonicida_A_A25_bc69__testmultiplegenomes.RAST.CDS.594 or Aliivibrio_salmonicida_A_A25_bc69__testmultiplegenomes.RAST.CDS.593 or Aliivibrio_salmonicida_A_A25_bc69__testmultiplegenomes.RAST.CDS.597

24. N-acetylmuramate transport via PEP:Pyr PTS (periplasm)
   Phosphoenolpyruvate [cytosol_0] + N-Acetylmuramate [extracellular_0] ⇌ Pyruvate [cytosol_0] + MurNAc 6-phosphate [cytosol_0]
   Genes: Aliivibrio_salmonicida_A_A25_bc69__testmultiplegenomes.RAST.CDS.1660 or Aliivibrio_salmonicida_A_A25_bc69__testmultiplegenomes.RAST.CDS.1660

25. 2-O-alpha-mannosyl-D-glycerate transport via PEP:Pyr PTS (periplasm)
   Phosphoenolpyruvate [cytosol_0] + alpha-Mannosylglycerate [extracellular_0] ⇌ Pyruvate [cytosol_0] + 2(alpha-D-Mannosyl-6-phosphate)-D-glycerate [cytosol_0]
   Genes: Aliivibrio_salmonicida_A_A25_bc69__testmultiplegenomes.RAST.CDS.3727 or Aliivibrio_salmonicida_A_A25_bc69__testmultiplegenomes.RAST.CDS.3727 or Aliivibrio_salmonicida_A_A25_bc69__testmultiplegenomes.RAST.CDS.3727

26. Mannose-6-phosphate transport via phosphate antiport (periplasm)
   2 Phosphate [cytosol_0] + D-mannose-6-phosphate [extracellular_0] ⇌ 2 Phosphate [extracellular_0] + D-mannose-6-phosphate [cytosol_0]
   Genes: Aliivibrio_salmonicida_A_A25_bc69__testmultiplegenomes.RAST.CDS.3732

27. Glucose-6-phosphate transport via phosphate antiport
   2 Phosphate [cytosol_0] + D-glucose-6-phosphate [extracellular_0] ⇌ 2 Phosphate [extracellular_0] + D-glucose-6-phosphate [cytosol_0]
   Genes: Aliivibrio_salmonicida_A_A25_bc69__testmultiplegenomes.RAST.CDS.3732

28. phosphate transport inout via three Na plus symporter, EC 2.A.58.-.-
   Phosphate [extracellular_0] + 3 Na+ [extracellular_0] → Phosphate [cytosol_0] + 3 Na+ [cytosol_0]
   Genes: Aliivibrio_salmonicida_A_A25_bc69__testmultiplegenomes.RAST.CDS.457

29. sulfate transport in via proton symport, EC 2.A.53.-.-
   Sulfate [extracellular_0] + H+ [extracellular_0] ⇌ Sulfate [cytosol_0] + H+ [cytosol_0]
   Genes: Aliivibrio_salmonicida_A_A25_bc69__testmultiplegenomes.RAST.CDS.3889 or Aliivibrio_salmonicida_A_A25_bc69__testmultiplegenomes.RAST.CDS.2024

30. O2 transport via diffusion
   O2 [extracellular_0] → O2 [cytosol_0]
   Genes: unknown gene

31. Nitrate reductase cytochrome-c type (2 protons translocated)
   3 H+ [extracellular_0] + Nitrate [cytosol_0] + Cytochrome-C-red [cytosol_0] → H2O [cytosol_0] + Nitrite [cytosol_0] + Cytochrome-C-ox [cytosol_0]
   Genes: Aliivibrio_salmonicida_A_A25_bc69__testmultiplegenomes.RAST.CDS.789 or Aliivibrio_salmonicida_A_A25_bc69__testmultiplegenomes.RAST.CDS.2202 or Aliivibrio_salmonicida_A_A25_bc69__testmultiplegenomes.RAST.CDS.2203 or Aliivibrio_salmonicida_A_A25_bc69__testmultiplegenomes.RAST.CDS.2204 or Aliivibrio_salmonicida_A_A25_bc69__testmultiplegenomes.RAST.CDS.4087 or Aliivibrio_salmonicida_A_A25_bc69__testmultiplegenomes.RAST.CDS.790

32. CO2 transporter via diffusion
   CO2 [extracellular_0] ⇌ CO2 [cytosol_0]
   Genes: unknown gene

33. Methane Transport
   Methane [extracellular_0] ⇌ Methane [cytosol_0]
   Genes: unknown gene

34. Proton sodium antiport
   2 H+ [cytosol_0] + Na+ [extracellular_0] ⇌ 2 H+ [extracellular_0] + Na+ [cytosol_0]
   Genes: Aliivibrio_salmonicida_A_A25_bc69__testmultiplegenomes.RAST.CDS.1294 or Aliivibrio_salmonicida_A_A25_bc69__testmultiplegenomes.RAST.CDS.2220 or Aliivibrio_salmonicida_A_A25_bc69__testmultiplegenomes.RAST.CDS.3905 or (Aliivibrio_salmonicida_A_A25_bc69__testmultiplegenomes.RAST.CDS.3600 or Aliivibrio_salmonicida_A_A25_bc69__testmultiplegenomes.RAST.CDS.3905) or Aliivibrio_salmonicida_A_A25_bc69__testmultiplegenomes.RAST.CDS.3600 or Aliivibrio_salmonicida_A_A25_bc69__testmultiplegenomes.RAST.CDS.24 or (Aliivibrio_salmonicida_A_A25_bc69__testmultiplegenomes.RAST.CDS.2928 and Aliivibrio_salmonicida_A_A25_bc69__testmultiplegenomes.RAST.CDS.1498) or Aliivibrio_salmonicida_A_A25_bc69__testmultiplegenomes.RAST.CDS.2928 or Aliivibrio_salmonicida_A_A25_bc69__testmultiplegenomes.RAST.CDS.2648 or Aliivibrio_salmonicida_A_A25_bc69__testmultiplegenomes.RAST.CDS.1933 or Aliivibrio_salmonicida_A_A25_bc69__testmultiplegenomes.RAST.CDS.2115 or Aliivibrio_salmonicida_A_A25_bc69__testmultiplegenomes.RAST.CDS.2117 or Aliivibrio_salmonicida_A_A25_bc69__testmultiplegenomes.RAST.CDS.2114 or Aliivibrio_salmonicida_A_A25_bc69__testmultiplegenomes.RAST.CDS.2116 or Aliivibrio_salmonicida_A_A25_bc69__testmultiplegenomes.RAST.CDS.2490 or Aliivibrio_salmonicida_A_A25_bc69__testmultiplegenomes.RAST.CDS.4098

35. hydrogen transport via diffusion (extracellular to periplasm)
   H2 [cytosol_0] ⇌ H2 [extracellular_0]
   Genes: unknown gene

36. H2Ot5
   H2O [extracellular_0] ⇌ H2O [cytosol_0]
   Genes: Aliivibrio_salmonicida_A_A25_bc69__testmultiplegenomes.RAST.CDS.1205

37. ethanol transport via diffusion (extracellular to periplasm)
   Ethanol [cytosol_0] → Ethanol [extracellular_0]
   Genes: unknown gene

38. Transport of succinate extracellular, EC 2.A.56.-.-
   Succinate [extracellular_0] + H+ [extracellular_0] ⇌ Succinate [cytosol_0] + H+ [cytosol_0]
   Genes: Aliivibrio_salmonicida_A_A25_bc69__testmultiplegenomes.RAST.CDS.1615 or Aliivibrio_salmonicida_A_A25_bc69__testmultiplegenomes.RAST.CDS.2343 or Aliivibrio_salmonicida_A_A25_bc69__testmultiplegenomes.RAST.CDS.4072 or Aliivibrio_salmonicida_A_A25_bc69__testmultiplegenomes.RAST.CDS.2637

39. 4-Hydroxybenzoate transport via proton symport
   H+ [extracellular_0] + 4-Hydroxybenzoate [extracellular_0] ⇌ H+ [cytosol_0] + 4-Hydroxybenzoate [cytosol_0]
   Genes: Aliivibrio_salmonicida_A_A25_bc69__testmultiplegenomes.RAST.CDS.2296

40. L-methionine R-oxide transport via ABC system
   H2O [cytosol_0] + ATP [cytosol_0] + L-methionine R-oxide [extracellular_0] → ADP [cytosol_0] + Phosphate [cytosol_0] + H+ [cytosol_0] + L-methionine R-oxide [cytosol_0]
   Genes: Aliivibrio_salmonicida_A_A25_bc69__testmultiplegenomes.RAST.CDS.681 and (Aliivibrio_salmonicida_A_A25_bc69__testmultiplegenomes.RAST.CDS.3915 or Aliivibrio_salmonicida_A_A25_bc69__testmultiplegenomes.RAST.CDS.3911 or Aliivibrio_salmonicida_A_A25_bc69__testmultiplegenomes.RAST.CDS.3914) and Aliivibrio_salmonicida_A_A25_bc69__testmultiplegenomes.RAST.CDS.682

41. Lead (Pb+2) ABC transporter
   H2O [cytosol_0] + ATP [cytosol_0] + Pb [cytosol_0] → ADP [cytosol_0] + Phosphate [cytosol_0] + H+ [cytosol_0] + Pb [extracellular_0]
   Genes: Aliivibrio_salmonicida_A_A25_bc69__testmultiplegenomes.RAST.CDS.1080 or Aliivibrio_salmonicida_A_A25_bc69__testmultiplegenomes.RAST.CDS.1079 or Aliivibrio_salmonicida_A_A25_bc69__testmultiplegenomes.RAST.CDS.795 or Aliivibrio_salmonicida_A_A25_bc69__testmultiplegenomes.RAST.CDS.794

42. phosphate ABC transporter permease protein
   PPi [cytosol_0] + H+ [cytosol_0] → PPi [extracellular_0] + H+ [extracellular_0]
   Genes: Aliivibrio_salmonicida_A_A25_bc69__testmultiplegenomes.RAST.CDS.2523

43. Transport of putrescine extracellular
   H+ [extracellular_0] + Putrescine [extracellular_0] → H+ [cytosol_0] + Putrescine [cytosol_0]
   Genes: Aliivibrio_salmonicida_A_A25_bc69__testmultiplegenomes.RAST.CDS.3518

44. putrescine/ornithine antiporter (periplasm)
   Ornithine [cytosol_0] + Putrescine [extracellular_0] ⇌ Ornithine [extracellular_0] + Putrescine [cytosol_0]
   Genes: Aliivibrio_salmonicida_A_A25_bc69__testmultiplegenomes.RAST.CDS.3518

45. ornithine transport via ABC system, EC 3.6.3.21
   H2O [cytosol_0] + ATP [cytosol_0] + Ornithine [extracellular_0] → ADP [cytosol_0] + Phosphate [cytosol_0] + Ornithine [cytosol_0] + H+ [cytosol_0]
   Genes: (Aliivibrio_salmonicida_A_A25_bc69__testmultiplegenomes.RAST.CDS.998 or Aliivibrio_salmonicida_A_A25_bc69__testmultiplegenomes.RAST.CDS.999) or Aliivibrio_salmonicida_A_A25_bc69__testmultiplegenomes.RAST.CDS.997 or Aliivibrio_salmonicida_A_A25_bc69__testmultiplegenomes.RAST.CDS.1000 or Aliivibrio_salmonicida_A_A25_bc69__testmultiplegenomes.RAST.CDS.1001

46. Cadmium translocating P type ATPase, EC 3.6.3.3, 3.6.3.46, 3.A.3.-.-
   H2O [cytosol_0] + ATP [cytosol_0] + Cd2+ [cytosol_0] → ADP [cytosol_0] + Phosphate [cytosol_0] + H+ [cytosol_0] + Cd2+ [extracellular_0]
   Genes: Aliivibrio_salmonicida_A_A25_bc69__testmultiplegenomes.RAST.CDS.794 or Aliivibrio_salmonicida_A_A25_bc69__testmultiplegenomes.RAST.CDS.1080 or Aliivibrio_salmonicida_A_A25_bc69__testmultiplegenomes.RAST.CDS.795 or Aliivibrio_salmonicida_A_A25_bc69__testmultiplegenomes.RAST.CDS.1079

47. Cob(1)alamin transport via ABC system (periplasm), EC 3.6.3.33
   H2O [cytosol_0] + ATP [cytosol_0] + Cbl [extracellular_0] → ADP [cytosol_0] + Phosphate [cytosol_0] + H+ [cytosol_0] + Cbl [cytosol_0]
   Genes: Aliivibrio_salmonicida_A_A25_bc69__testmultiplegenomes.RAST.CDS.2709 or Aliivibrio_salmonicida_A_A25_bc69__testmultiplegenomes.RAST.CDS.3510

48. Succintate transport via proton symport (3 H)
   Succinate [extracellular_0] + 3 H+ [extracellular_0] → Succinate [cytosol_0] + 3 H+ [cytosol_0]
   Genes: Aliivibrio_salmonicida_A_A25_bc69__testmultiplegenomes.RAST.CDS.2343 or Aliivibrio_salmonicida_A_A25_bc69__testmultiplegenomes.RAST.CDS.2637

49. calcium transport in/out via proton antiporter, EC 2.A.19.-.-
   Ca2+ [cytosol_0] + H+ [extracellular_0] ⇌ Ca2+ [extracellular_0] + H+ [cytosol_0]
   Genes: Aliivibrio_salmonicida_A_A25_bc69__testmultiplegenomes.RAST.CDS.379

50. glycerol-3-phosphate transport in via proton symport
   H+ [extracellular_0] + Glycerol-3-phosphate [extracellular_0] ⇌ H+ [cytosol_0] + Glycerol-3-phosphate [cytosol_0]
   Genes: Aliivibrio_salmonicida_A_A25_bc69__testmultiplegenomes.RAST.CDS.1104

51. oligopeptide transporting ATPase, EC 3.6.3.23, 3.A.1.5.-
   H2O [cytosol_0] + ATP [cytosol_0] + Cys-Gly [extracellular_0] → ADP [cytosol_0] + Phosphate [cytosol_0] + H+ [cytosol_0] + Cys-Gly [cytosol_0]
   Genes: Aliivibrio_salmonicida_A_A25_bc69__testmultiplegenomes.RAST.CDS.2790 or Aliivibrio_salmonicida_A_A25_bc69__testmultiplegenomes.RAST.CDS.2792 or Aliivibrio_salmonicida_A_A25_bc69__testmultiplegenomes.RAST.CDS.2793

52. nickel transport via ABC system, EC 3.6.3.24, 7.2.2.i
   H2O [cytosol_0] + ATP [cytosol_0] + Ni2+ [extracellular_0] → ADP [cytosol_0] + Phosphate [cytosol_0] + H+ [cytosol_0] + Ni2+ [cytosol_0]
   Genes: (Aliivibrio_salmonicida_A_A25_bc69__testmultiplegenomes.RAST.CDS.702 or Aliivibrio_salmonicida_A_A25_bc69__testmultiplegenomes.RAST.CDS.701) or Aliivibrio_salmonicida_A_A25_bc69__testmultiplegenomes.RAST.CDS.699 or Aliivibrio_salmonicida_A_A25_bc69__testmultiplegenomes.RAST.CDS.676 or Aliivibrio_salmonicida_A_A25_bc69__testmultiplegenomes.RAST.CDS.675 or Aliivibrio_salmonicida_A_A25_bc69__testmultiplegenomes.RAST.CDS.673 or (Aliivibrio_salmonicida_A_A25_bc69__testmultiplegenomes.RAST.CDS.698 or Aliivibrio_salmonicida_A_A25_bc69__testmultiplegenomes.RAST.CDS.2791) or Aliivibrio_salmonicida_A_A25_bc69__testmultiplegenomes.RAST.CDS.677

53. potassium irreversible transport via proton symporter, EC 2.A.37.-.-
   H+ [extracellular_0] + K+ [extracellular_0] ⇌ H+ [cytosol_0] + K+ [cytosol_0]
   Genes: Aliivibrio_salmonicida_A_A25_bc69__testmultiplegenomes.RAST.CDS.2816 or (Aliivibrio_salmonicida_A_A25_bc69__testmultiplegenomes.RAST.CDS.18 or Aliivibrio_salmonicida_A_A25_bc69__testmultiplegenomes.RAST.CDS.2817)

54. NMN permease (periplasm)
   Nicotinamide ribonucleotide [extracellular_0] ⇌ Nicotinamide ribonucleotide [cytosol_0]
   Genes: Aliivibrio_salmonicida_A_A25_bc69__testmultiplegenomes.RAST.CDS.1521

55. nonpolar amino acid transporting ATPase, EC 3.6.3.22
   H2O [cytosol_0] + ATP [cytosol_0] + L-Methionine [extracellular_0] → ADP [cytosol_0] + Phosphate [cytosol_0] + L-Methionine [cytosol_0] + H+ [cytosol_0]
   Genes: (Aliivibrio_salmonicida_A_A25_bc69__testmultiplegenomes.RAST.CDS.681 and Aliivibrio_salmonicida_A_A25_bc69__testmultiplegenomes.RAST.CDS.682 and (Aliivibrio_salmonicida_A_A25_bc69__testmultiplegenomes.RAST.CDS.3915 or Aliivibrio_salmonicida_A_A25_bc69__testmultiplegenomes.RAST.CDS.3911 or Aliivibrio_salmonicida_A_A25_bc69__testmultiplegenomes.RAST.CDS.3914)) or Aliivibrio_salmonicida_A_A25_bc69__testmultiplegenomes.RAST.CDS.683

56. L-methionine reversible transport via proton symport
   H+ [extracellular_0] + L-Methionine [extracellular_0] ⇌ H+ [cytosol_0] + L-Methionine [cytosol_0]
   Genes: unknown gene

57. zinc transport via ABC system, EC 3.A.1.15.-, 7.2.2.s
   H2O [cytosol_0] + ATP [cytosol_0] + Zn2+ [extracellular_0] → ADP [cytosol_0] + Phosphate [cytosol_0] + Zn2+ [cytosol_0] + H+ [cytosol_0]
   Genes: (Aliivibrio_salmonicida_A_A25_bc69__testmultiplegenomes.RAST.CDS.841 or Aliivibrio_salmonicida_A_A25_bc69__testmultiplegenomes.RAST.CDS.1016) or (Aliivibrio_salmonicida_A_A25_bc69__testmultiplegenomes.RAST.CDS.838 or Aliivibrio_salmonicida_A_A25_bc69__testmultiplegenomes.RAST.CDS.1017) or (Aliivibrio_salmonicida_A_A25_bc69__testmultiplegenomes.RAST.CDS.840 or Aliivibrio_salmonicida_A_A25_bc69__testmultiplegenomes.RAST.CDS.1018 or Aliivibrio_salmonicida_A_A25_bc69__testmultiplegenomes.RAST.CDS.839)

58. Hexadecanoate transport via proton symport
   H+ [extracellular_0] + Palmitate [extracellular_0] ⇌ H+ [cytosol_0] + Palmitate [cytosol_0]
   Genes: Aliivibrio_salmonicida_A_A25_bc69__testmultiplegenomes.RAST.CDS.3453 or Aliivibrio_salmonicida_A_A25_bc69__testmultiplegenomes.RAST.CDS.2106 or Aliivibrio_salmonicida_A_A25_bc69__testmultiplegenomes.RAST.CDS.1058 or Aliivibrio_salmonicida_A_A25_bc69__testmultiplegenomes.RAST.CDS.2105

59. ATP phosphohydrolase polar amino acid importing, EC 3.6.3.21
   H2O [cytosol_0] + ATP [cytosol_0] + L-Histidine [extracellular_0] → ADP [cytosol_0] + Phosphate [cytosol_0] + H+ [cytosol_0] + L-Histidine [cytosol_0]
   Genes: (Aliivibrio_salmonicida_A_A25_bc69__testmultiplegenomes.RAST.CDS.998 or Aliivibrio_salmonicida_A_A25_bc69__testmultiplegenomes.RAST.CDS.999) or Aliivibrio_salmonicida_A_A25_bc69__testmultiplegenomes.RAST.CDS.1001

60. HISt2
   L-Histidine [extracellular_0] + H+ [extracellular_0] ⇌ H+ [cytosol_0] + L-Histidine [cytosol_0]
   Genes: unknown gene

61. Transport of deoxycytidine extracellular
   H+ [extracellular_0] + Deoxycytidine [extracellular_0] ⇌ H+ [cytosol_0] + Deoxycytidine [cytosol_0]
   Genes: Aliivibrio_salmonicida_A_A25_bc69__testmultiplegenomes.RAST.CDS.1426 or Aliivibrio_salmonicida_A_A25_bc69__testmultiplegenomes.RAST.CDS.1687 or Aliivibrio_salmonicida_A_A25_bc69__testmultiplegenomes.RAST.CDS.2344 or Aliivibrio_salmonicida_A_A25_bc69__testmultiplegenomes.RAST.CDS.504

62. SERt2, EC 2.A.42.-.-
   L-Serine [extracellular_0] + H+ [extracellular_0] ⇌ L-Serine [cytosol_0] + H+ [cytosol_0]
   Genes: Aliivibrio_salmonicida_A_A25_bc69__testmultiplegenomes.RAST.CDS.1591

63. L-carnitine outward transport (H+ antiport)
   H+ [extracellular_0] + Carnitine [extracellular_0] ⇌ H+ [cytosol_0] + Carnitine [cytosol_0]
   Genes: Aliivibrio_salmonicida_A_A25_bc69__testmultiplegenomes.RAST.CDS.1655 or Aliivibrio_salmonicida_A_A25_bc69__testmultiplegenomes.RAST.CDS.694

64. D methionine transport via ABC system, EC 7.4.2.j
   H2O [cytosol_0] + ATP [cytosol_0] + D-Methionine [extracellular_0] → ADP [cytosol_0] + Phosphate [cytosol_0] + H+ [cytosol_0] + D-Methionine [cytosol_0]
   Genes: Aliivibrio_salmonicida_A_A25_bc69__testmultiplegenomes.RAST.CDS.682 and (Aliivibrio_salmonicida_A_A25_bc69__testmultiplegenomes.RAST.CDS.3911 or Aliivibrio_salmonicida_A_A25_bc69__testmultiplegenomes.RAST.CDS.3915 or Aliivibrio_salmonicida_A_A25_bc69__testmultiplegenomes.RAST.CDS.3914) and Aliivibrio_salmonicida_A_A25_bc69__testmultiplegenomes.RAST.CDS.681

65. Aspartate-H+ symport
   L-Aspartate [extracellular_0] + H+ [extracellular_0] ⇌ L-Aspartate [cytosol_0] + H+ [cytosol_0]
   Genes: Aliivibrio_salmonicida_A_A25_bc69__testmultiplegenomes.RAST.CDS.1784 or Aliivibrio_salmonicida_A_A25_bc69__testmultiplegenomes.RAST.CDS.1653 or Aliivibrio_salmonicida_A_A25_bc69__testmultiplegenomes.RAST.CDS.1783 or Aliivibrio_salmonicida_A_A25_bc69__testmultiplegenomes.RAST.CDS.1610

Subsystem: Transport